Aminobenzoate degradation in Gardnerella vaginalis
Subsystem of 2702.462 (emmamglass/bacterialvaginosis_interactions), a genome-scale metabolic model of Gardnerella vaginalis. It holds 3 reactions and 2 genes.
The model file names no subsystems; reactions are grouped by the subsystem or pathway that their identifiers have in BiGG, VMH, KEGG or MetaCyc, so a group may be only a fragment of its pathway.
Gene identifiers with a prefix, such as lagg:B0E33_10030, appear to be sequence matches in KEGG and can belong to other species.

1. nitrosobenzene:NADP+ oxidoreductase (rxn31962_c), EC 1.7.1.-
   Nitrobenzol + NADPH + H+ <-> Nitrosobenzene + H2O + NADP  (cytosol)
   Genes: ag:AAK26512

2. hydroxylaminobenzene:NADP+ oxidoreductase (rxn32220_c), EC 1.7.1.-
   NADPH + H+ + Nitrosobenzene <-> N-Hydroxyarylamine + NADP  (cytosol)
   Genes: ag:AAK26512

3. Acylamide aminohydrolase (rxn03869_c), EC 3.5.1.4
   Benzamide + H2O -> Benzoate + NH3  (cytosol)
   Genes: lagg:B0E33_10030